Model Exported from COBRA Toolbox (emilpaulitz/PCM): MetaCyc:photorespiration I
Organism: an organism or community that the file does not name
11 reactions and 8 genes.

reaction | equation | compartment | EC | gene rule | PMID
D-glycerate:NAD+ 2-oxidoreductase | NADH + Hydroxypyruvate + 0.447505 prot_standard => Glycerate + NAD+ | chloroplast | 1.1.1.26, 1.1.1.29, 1.1.1.81 | - | -
GCEA kinase | Adenosine 5-triphosphate + Glycerate + 0.334758 prot_G00322 => Adenosine 5-diphosphate + H+, proton + 3-Phosphoglycerate | chloroplast | 2.7.1.31 | ATSus_1_1G72060 | -
RuBisCO | O2, oxygen + Ribulose 1,5-bisphosphate + 3 rubisco carboxylation/oxygenation constraint + 1.14905 prot_G00096 + 3.0458 prot_G01639 => 2 H+, proton + 3-Phosphoglycerate + 2-Phosphoglycolate | chloroplast | 4.1.1.39 | ATSus_1_CG10230 and ATSus_1_1G59450 | -
2-phosphoglycolate phosphohydrolase | H2O, water + 2-Phosphoglycolate + 0.0315963 prot_G01488 => Orthophosphate + Glycolate | chloroplast | 3.1.3.18 | ATSus_1_5G36550 | -
RuBisCO | O2, oxygen + Ribulose 1,5-bisphosphate + 3 rubisco carboxylation/oxygenation constraint + 1.14905 prot_G00096 + 3.0458 prot_G01578 => 2 H+, proton + 3-Phosphoglycerate + 2-Phosphoglycolate | chloroplast | 4.1.1.39 | ATSus_1_CG10320 and ATSus_1_1G59450 | -
RuBisCO | O2, oxygen + Ribulose 1,5-bisphosphate + 3 rubisco carboxylation/oxygenation constraint + 1.15244 prot_G01400 + 3.0458 prot_G01639 => 2 H+, proton + 3-Phosphoglycerate + 2-Phosphoglycolate | chloroplast | 4.1.1.39 | ATSus_1_CG10230 and ATSus_1_5G37940 | -
RuBisCO | O2, oxygen + Ribulose 1,5-bisphosphate + 3 rubisco carboxylation/oxygenation constraint + 1.15461 prot_G01255 + 3.0458 prot_G01639 => 2 H+, proton + 3-Phosphoglycerate + 2-Phosphoglycolate | chloroplast | 4.1.1.39 | ATSus_1_CG10230 and ATSus_1_5G37950 | -
RuBisCO | O2, oxygen + Ribulose 1,5-bisphosphate + 3 rubisco carboxylation/oxygenation constraint + 1.14932 prot_G01570 + 3.0458 prot_G01639 => 2 H+, proton + 3-Phosphoglycerate + 2-Phosphoglycolate | chloroplast | 4.1.1.39 | ATSus_1_CG10230 and ATSus_1_5G37960 | -
RuBisCO | O2, oxygen + Ribulose 1,5-bisphosphate + 3 rubisco carboxylation/oxygenation constraint + 1.15244 prot_G01400 + 3.0458 prot_G01578 => 2 H+, proton + 3-Phosphoglycerate + 2-Phosphoglycolate | chloroplast | 4.1.1.39 | ATSus_1_CG10320 and ATSus_1_5G37940 | -
RuBisCO | O2, oxygen + Ribulose 1,5-bisphosphate + 3 rubisco carboxylation/oxygenation constraint + 1.15461 prot_G01255 + 3.0458 prot_G01578 => 2 H+, proton + 3-Phosphoglycerate + 2-Phosphoglycolate | chloroplast | 4.1.1.39 | ATSus_1_CG10320 and ATSus_1_5G37950 | -
RuBisCO | O2, oxygen + Ribulose 1,5-bisphosphate + 3 rubisco carboxylation/oxygenation constraint + 1.14932 prot_G01570 + 3.0458 prot_G01578 => 2 H+, proton + 3-Phosphoglycerate + 2-Phosphoglycolate | chloroplast | 4.1.1.39 | ATSus_1_CG10320 and ATSus_1_5G37960 | -